One subsystem of Lahtvee2016 - Automatically generated model for S. cerevisiae - osmo600_2 (BioModels MODEL1511100016), a genome-scale metabolic model of Saccharomyces cerevisiae: 6 reactions.

reaction | equation | compartment | EC | gene rule | PMID
Homocysteine S-methyltransferase 1 | S-adenosyl-L-methionine + homocysteine → S-adenosyl-L-homocysteine + L-methionine | cytosol | 2.1.1.10 | - | -
Aspartate aminotransferase, mitochondrial | oxaloacetate + L-glutamate ⇌ L-aspartate + 2-oxoglutarate | mitochondria | 2.6.1.1 | - | -
Putative mitochondrial carnitine O-acetyltransferase | CoA + O-acetylcarnitine → acetyl-CoA + carnitinium | mitochondria | 2.3.1.7 | - | -
Aspartate aminotransferase, cytoplasmic | oxaloacetate + L-glutamate ⇌ L-aspartate + 2-oxoglutarate | cytosol | 2.6.1.1 | - | -
Probable alanine aminotransferase | pyruvate + L-glutamate ⇌ L-alanine + 2-oxoglutarate | cytosol | 2.6.1.2 | - | -
Asparagine synthetase [glutamine-hydrolyzing] 1 | ATP + L-aspartate + L-glutamine + H2O → AMP + L-asparagine + L-glutamate + diphosphate | cytosol | 6.3.5.4 | - | -

Subsystem: Alanine and aspartate metabolism